A KEGG organism pathway
Organism: Ligilactobacillus salivarius JCM1046 (Prokaryotes > Bacteria > Bacilli > Ligilactobacillus)
Genes are placed on KEGG's reference pathway by orthology. The organism may not use every step.

Genes
  LSJ_0061: Protein export cytoplasm protein SecA2 ATPase RNA helicase [K03070; EC 7.4.2.8]
  secA (LSJ_1182c): Protein translocase subunit [K03070; EC 7.4.2.8]
  secE (LSJ_1222c): Protein translocase subunit [K03073]
  secG (LSJ_1150c): Protein translocase subunit [K03075]
  LSJ_0057: preprotein translocase subunit SecY [K03076]
  secY (LSJ_1459c): Protein translocase subunit [K03076]
  ffh (LSJ_0677): Signal recognition particle protein [K03106; EC 3.6.5.4]
  ftsY (LSJ_0675): Cell division protein [K03110]
  yajC (LSJ_1114c): Protein translocase subunit [K03210]
  yidC (LSJ_0570c): 60 kDa inner membrane protein [K03217]
  yidC (LSJ_1800c): 60 kDa inner membrane protein [K03217]

Name of this pathway: Bacterial secretion system - Ligilactobacillus salivarius JCM1046
KEGG pathway lsj03070
Class: Environmental Information Processing > Membrane transport
